Benzoate degradation in Natronobacterium gregoryi (strain ATCC 43098 / CCM 3738 / NCIMB 2189 / SP2)
Subsystem of Path2Models BMID000000142091, a genome-scale metabolic model of Natronobacterium gregoryi (strain ATCC 43098 / CCM 3738 / NCIMB 2189 / SP2). It holds 3 reactions and 8 genes.
The model assigns no subsystems; reactions are grouped by the KEGG pathway of their KEGG reaction, so a group may be only a fragment of its pathway. Arrows are two-way because the pipeline did not curate directions.

1. Acetyl-CoA:acetyl-CoA C-acetyltransferase, EC 2.3.1.16, 2.3.1.9
   CoA + acetoacetyl-CoA(4-) <=> 2 acetyl-CoA(4-)  (intracellular)
   Genes: NATGR_RS03955 [Natgr_0823] or NATGR_RS06080 [Natgr_1255] or NATGR_RS14890 [Natgr_3067] or NATGR_RS16970 [Natgr_3496]

2. (S)-3-Hydroxybutanoyl-CoA:NADP+ oxidoreductase, EC 1.1.1.157, 1.1.1.35
   H(+) + acetoacetyl-CoA(4-) + NADPH <=> (S)-3-hydroxybutanoyl-CoA(4-) + NADP(+)  (intracellular)
   Genes: NATGR_RS06090 [Natgr_1257] or NATGR_RS07710 [Natgr_1582] or NATGR_RS02260 [Natgr_0470]

3. (S)-3-Hydroxybutanoyl-CoA hydro-lyase, EC 4.2.1.-, 4.2.1.116, 4.2.1.17, 4.2.1.55
   H2O + crotonoyl-CoA(4-) <=> (S)-3-hydroxybutanoyl-CoA(4-)  (intracellular)
   Genes: NATGR_RS02260 [Natgr_0470] or NATGR_RS06095 [Natgr_1258]